Organism: Yersinia kristensenii ATCC 33638
Category: Metabolite Pathway / Metabolic
Propagated by homology from SMP0000903

Description
The degradation of galactose, also known as Leloir pathway, requires 3 main enzymes once Beta-D-galactose has been converted to galactose through an Aldose-1-epimerase. These are: galactokinase , galactose-1-phosphate uridylyltransferase and UDP-glucose 4-epimerase. Beta-D-galactose can be uptaken from the environment through a galactose proton symporter. It can also be produced by lactose degradation involving a lactose permease to uptake lactose from the environment and a beta-galactosidase to turn lactose into Beta-D-galactose. Galactose is degraded through the following process: Beta-D-galactose is introduced into the cytoplasm through a galactose proton symporter, or it can be synthesized from an alpha lactose that is introduced into the cytoplasm through a lactose permease. Alpha lactose interacts with water through a beta-galactosidase resulting in a beta-D-glucose and beta-D-galactose. Beta-D-galactose is isomerized into D-galactose. D-Galactose undergoes phosphorylation through a galactokinase, hence producing galactose 1 phosphate. On the other side of the pathway, a gluose-1-phosphate (product of the interaction of alpha-D-glucose 6-phosphate with a phosphoglucomutase resulting in a alpha-D-glucose-1-phosphate, an isomer of Glucose 1-phosphate, or an isomer of Beta-D-glucose 1-phosphate) interacts with UTP and a hydrogen ion in order to produce a uridine diphosphate glucose. This is followed by the interaction of galactose-1-phosphate with an established amount of uridine diphosphate glucose through a galactose-1-phosphate uridylyltransferase, which in turn output a glucose-1-phosphate and a uridine diphosphate galactose. The glucose -1-phosphate is transformed into a uridine diphosphate glucose through UTP--glucose-1-phosphate uridylyltransferase. The product, uridine diphosphate glucose, can undergo a reversible reaction in which it can be turned into uridine diphosphategalactose through an UDP-glucose 4-epimerase, and so the cycle can keep going as long as more lactose or galactose is imported into the cell.

Pathway: Galactose Degradation/Leloir Pathway (SMP0430147)